# Metabolic pathways - Capilliphycus salinus (part 1 of 4)
KEGG pathway csau01100
Organism: Capilliphycus salinus (Prokaryotes > Bacteria > Cyanobacteriota > Capilliphycus)
Derived from the reference map by orthology, which does not show that the pathway is active here.
Only part of this genome's gene assignments is listed here.
Class: Pathway map

## Fatty acid biosynthesis, elongation (module M00083, complete in this genome)
Step 1: Acetyl-[acyl-carrier protein] + Malonyl-[acyl-carrier protein] <=> Acetoacetyl-[acp]. Reaction R04355.
Step 2: Acetoacetyl-[acp] <=> (3R)-3-Hydroxybutanoyl-[acyl-carrier protein]. (3R)-3-Hydroxybutanoyl-[acyl-carrier protein] + NADP+ <=> Acetoacetyl-[acp] + NADPH + H+ (R04533, EC 1.1.1.100). Catalysed by 3-oxoacyl-[acyl-carrier protein] reductase: fabG (ACL6C3_17395).
Step 3: (3R)-3-Hydroxybutanoyl-[acyl-carrier protein] <=> But-2-enoyl-[acyl-carrier protein]. (3R)-3-Hydroxybutanoyl-[acyl-carrier protein] <=> But-2-enoyl-[acyl-carrier protein] + H2O (R04428, EC 4.2.1.59). Catalysed by 3-hydroxyacyl-[acyl-carrier-protein] dehydratase: fabZ (ACL6C3_04100).
Step 4: But-2-enoyl-[acyl-carrier protein] <=> Butyryl-[acp]. Butyryl-[acp] + NAD+ <=> But-2-enoyl-[acyl-carrier protein] + NADH + H+ (R04429, EC 1.3.1.9). Catalysed by enoyl-[acyl-carrier protein] reductase I: fabI (ACL6C3_06225). Alternatively: Butyryl-[acp] + NADP+ <=> But-2-enoyl-[acyl-carrier protein] + NADPH + H+ (R04430, EC 1.3.1.10). Catalysed by enoyl-[acyl-carrier protein] reductase I: fabI.
Step 5: Butyryl-[acp] + Malonyl-[acyl-carrier protein] <=> 3-Oxohexanoyl-[acp]. Reaction R04952.
Step 6: 3-Oxohexanoyl-[acp] <=> (3R)-3-Hydroxyhexanoyl-[acyl-carrier protein]. (3R)-3-Hydroxyhexanoyl-[acyl-carrier protein] + NADP+ <=> 3-Oxohexanoyl-[acp] + NADPH + H+ (R04953, EC 1.1.1.100). Catalysed by 3-oxoacyl-[acyl-carrier protein] reductase: fabG.
Step 7: (3R)-3-Hydroxyhexanoyl-[acyl-carrier protein] <=> trans-Hex-2-enoyl-[acp]. (3R)-3-Hydroxyhexanoyl-[acyl-carrier protein] <=> trans-Hex-2-enoyl-[acp] + H2O (R04954, EC 4.2.1.59). Catalysed by 3-hydroxyacyl-[acyl-carrier-protein] dehydratase: fabZ.
Step 8: trans-Hex-2-enoyl-[acp] <=> Hexanoyl-[acp]. Hexanoyl-[acp] + NAD+ <=> trans-Hex-2-enoyl-[acp] + NADH + H+ (R04955, EC 1.3.1.9). Catalysed by enoyl-[acyl-carrier protein] reductase I: fabI. Alternatively: Hexanoyl-[acp] + NADP+ <=> trans-Hex-2-enoyl-[acp] + NADPH + H+ (R04956, EC 1.3.1.10). Catalysed by enoyl-[acyl-carrier protein] reductase I: fabI.
Step 9: Hexanoyl-[acp] + Malonyl-[acyl-carrier protein] <=> 3-Oxooctanoyl-[acp]. Reaction R04957.
Step 10: 3-Oxooctanoyl-[acp] <=> (3R)-3-Hydroxyoctanoyl-[acyl-carrier protein]. (3R)-3-Hydroxyoctanoyl-[acyl-carrier protein] + NADP+ <=> 3-Oxooctanoyl-[acp] + NADPH + H+ (R04536, EC 1.1.1.100). Catalysed by 3-oxoacyl-[acyl-carrier protein] reductase: fabG.
Step 11: (3R)-3-Hydroxyoctanoyl-[acyl-carrier protein] <=> trans-Oct-2-enoyl-[acp]. (3R)-3-Hydroxyoctanoyl-[acyl-carrier protein] <=> trans-Oct-2-enoyl-[acp] + H2O (R04537, EC 4.2.1.59). Catalysed by 3-hydroxyacyl-[acyl-carrier-protein] dehydratase: fabZ.
Step 12: trans-Oct-2-enoyl-[acp] <=> Octanoyl-[acp]. Octanoyl-[acp] + NAD+ <=> trans-Oct-2-enoyl-[acp] + NADH + H+ (R04958, EC 1.3.1.9). Catalysed by enoyl-[acyl-carrier protein] reductase I: fabI. Alternatively: Octanoyl-[acp] + NADP+ <=> trans-Oct-2-enoyl-[acp] + NADPH + H+ (R04959, EC 1.3.1.10). Catalysed by enoyl-[acyl-carrier protein] reductase I: fabI.
Step 13: Octanoyl-[acp] + Malonyl-[acyl-carrier protein] <=> 3-Oxodecanoyl-[acp]. Reaction R04960.
Step 14: 3-Oxodecanoyl-[acp] <=> (3R)-3-Hydroxydecanoyl-[acyl-carrier protein]. (3R)-3-Hydroxydecanoyl-[acyl-carrier protein] + NADP+ <=> 3-Oxodecanoyl-[acp] + NADPH (R04534, EC 1.1.1.100). Catalysed by 3-oxoacyl-[acyl-carrier protein] reductase: fabG.
Step 15: (3R)-3-Hydroxydecanoyl-[acyl-carrier protein] <=> trans-Dec-2-enoyl-[acp]. (3R)-3-Hydroxydecanoyl-[acyl-carrier protein] <=> trans-Dec-2-enoyl-[acp] + H2O (R04535, EC 4.2.1.59). Catalysed by 3-hydroxyacyl-[acyl-carrier-protein] dehydratase: fabZ.
Step 16: trans-Dec-2-enoyl-[acp] <=> Decanoyl-[acp]. Decanoyl-[acp] + NAD+ <=> trans-Dec-2-enoyl-[acp] + NADH + H+ (R04961, EC 1.3.1.9). Catalysed by enoyl-[acyl-carrier protein] reductase I: fabI. Alternatively: Decanoyl-[acp] + NADP+ <=> trans-Dec-2-enoyl-[acp] + NADPH + H+ (R04962, EC 1.3.1.10). Catalysed by enoyl-[acyl-carrier protein] reductase I: fabI.
Step 17: Decanoyl-[acp] + Malonyl-[acyl-carrier protein] <=> 3-Oxododecanoyl-[acp]. Reaction R04963.
Step 18: 3-Oxododecanoyl-[acp] <=> (3R)-3-Hydroxydodecanoyl-[acyl-carrier protein]. (3R)-3-Hydroxydodecanoyl-[acyl-carrier protein] + NADP+ <=> 3-Oxododecanoyl-[acp] + NADPH + H+ (R04964, EC 1.1.1.100). Catalysed by 3-oxoacyl-[acyl-carrier protein] reductase: fabG.
Step 19: (3R)-3-Hydroxydodecanoyl-[acyl-carrier protein] <=> trans-Dodec-2-enoyl-[acp]. (3R)-3-Hydroxydodecanoyl-[acyl-carrier protein] <=> trans-Dodec-2-enoyl-[acp] + H2O (R04965, EC 4.2.1.59). Catalysed by 3-hydroxyacyl-[acyl-carrier-protein] dehydratase: fabZ.
Step 20: trans-Dodec-2-enoyl-[acp] <=> Dodecanoyl-[acyl-carrier protein]. Dodecanoyl-[acyl-carrier protein] + NAD+ <=> trans-Dodec-2-enoyl-[acp] + NADH + H+ (R04724, EC 1.3.1.9). Catalysed by enoyl-[acyl-carrier protein] reductase I: fabI. Alternatively: Dodecanoyl-[acyl-carrier protein] + NADP+ <=> trans-Dodec-2-enoyl-[acp] + NADPH + H+ (R04725, EC 1.3.1.10). Catalysed by enoyl-[acyl-carrier protein] reductase I: fabI.
Step 21: Dodecanoyl-[acyl-carrier protein] + Malonyl-[acyl-carrier protein] <=> 3-Oxotetradecanoyl-[acp]. Reaction R04726.
Step 22: 3-Oxotetradecanoyl-[acp] <=> (3R)-3-Hydroxytetradecanoyl-[acyl-carrier protein]. (3R)-3-Hydroxytetradecanoyl-[acyl-carrier protein] + NADP+ <=> 3-Oxotetradecanoyl-[acp] + NADPH + H+ (R04566, EC 1.1.1.100). Catalysed by 3-oxoacyl-[acyl-carrier protein] reductase: fabG.
Step 23: (3R)-3-Hydroxytetradecanoyl-[acyl-carrier protein] <=> trans-Tetradec-2-enoyl-[acp]. (3R)-3-Hydroxytetradecanoyl-[acyl-carrier protein] <=> trans-Tetradec-2-enoyl-[acp] + H2O (R04568, EC 4.2.1.59). Catalysed by 3-hydroxyacyl-[acyl-carrier-protein] dehydratase: fabZ.
Step 24: trans-Tetradec-2-enoyl-[acp] <=> Tetradecanoyl-[acp]. Tetradecanoyl-[acp] + NAD+ <=> trans-Tetradec-2-enoyl-[acp] + NADH + H+ (R04966, EC 1.3.1.9). Catalysed by enoyl-[acyl-carrier protein] reductase I: fabI. Alternatively: Tetradecanoyl-[acp] + NADP+ <=> trans-Tetradec-2-enoyl-[acp] + NADPH + H+ (R04967, EC 1.3.1.10). Catalysed by enoyl-[acyl-carrier protein] reductase I: fabI.
Step 25: Tetradecanoyl-[acp] + Malonyl-[acyl-carrier protein] <=> 3-Oxohexadecanoyl-[acp]. Reaction R04968.
Step 26: 3-Oxohexadecanoyl-[acp] <=> (3R)-3-Hydroxypalmitoyl-[acyl-carrier protein]. (3R)-3-Hydroxypalmitoyl-[acyl-carrier protein] + NADP+ <=> 3-Oxohexadecanoyl-[acp] + NADPH + H+ (R04543, EC 1.1.1.100). Catalysed by 3-oxoacyl-[acyl-carrier protein] reductase: fabG.
Step 27: (3R)-3-Hydroxypalmitoyl-[acyl-carrier protein] <=> trans-Hexadec-2-enoyl-[acp]. (3R)-3-Hydroxypalmitoyl-[acyl-carrier protein] <=> trans-Hexadec-2-enoyl-[acp] + H2O (R04544, EC 4.2.1.59). Catalysed by 3-hydroxyacyl-[acyl-carrier-protein] dehydratase: fabZ.
Step 28: trans-Hexadec-2-enoyl-[acp] <=> Hexadecanoyl-[acp]. Hexadecanoyl-[acp] + NAD+ <=> trans-Hexadec-2-enoyl-[acp] + NADH + H+ (R04969, EC 1.3.1.9). Catalysed by enoyl-[acyl-carrier protein] reductase I: fabI. Alternatively: Hexadecanoyl-[acp] + NADP+ <=> trans-Hexadec-2-enoyl-[acp] + NADPH + H+ (R04970, EC 1.3.1.10). Catalysed by enoyl-[acyl-carrier protein] reductase I: fabI.

## Pentose phosphate pathway (Pentose phosphate cycle) (module M00004, complete in this genome)
Step 1: beta-D-Glucose 6-phosphate <=> D-Glucono-1,5-lactone 6-phosphate. beta-D-Glucose 6-phosphate + NADP+ <=> D-Glucono-1,5-lactone 6-phosphate + NADPH + H+ (R02736, EC 1.1.1.363, 1.1.1.49). Catalysed by glucose-6-phosphate 1-dehydrogenase: zwf (ACL6C3_24880). Alternatively: beta-D-Glucose 6-phosphate + NAD+ <=> D-Glucono-1,5-lactone 6-phosphate + NADH + H+ (R10907, EC 1.1.1.363). Catalysed by glucose-6-phosphate 1-dehydrogenase: zwf.
Step 2: D-Glucono-1,5-lactone 6-phosphate <=> 6-Phospho-D-gluconate. D-Glucono-1,5-lactone 6-phosphate + H2O <=> 6-Phospho-D-gluconate (R02035, EC 3.1.1.31). Catalysed by 6-phosphogluconolactonase: pgl (ACL6C3_24985).
Step 3: 6-Phospho-D-gluconate <=> D-Ribulose 5-phosphate. 6-Phospho-D-gluconate + NADP+ <=> D-Ribulose 5-phosphate + CO2 + NADPH + H+ (R01528, EC 1.1.1.44). Catalysed by 6-phosphogluconate dehydrogenase: gnd (ACL6C3_25315). Alternatively: 6-Phospho-D-gluconate + NAD+ <=> D-Ribulose 5-phosphate + CO2 + NADH + H+ (R10221, EC 1.1.1.343). Catalysed by 6-phosphogluconate dehydrogenase: gnd.
Step 4: D-Ribulose 5-phosphate <=> D-Xylulose 5-phosphate (R01529, EC 5.1.3.1). Catalysed by ribulose-phosphate 3-epimerase: rpe (ACL6C3_20510).
Step 5: From the product of step 3: D-Ribulose 5-phosphate <=> D-Ribose 5-phosphate. D-Ribose 5-phosphate <=> D-Ribulose 5-phosphate (R01056, EC 5.3.1.6). Catalysed by ribose 5-phosphate isomerase A: rpiA (ACL6C3_17635).
Step 6: D-Ribose 5-phosphate + D-Xylulose 5-phosphate <=> Sedoheptulose 7-phosphate + D-Glyceraldehyde 3-phosphate. Sedoheptulose 7-phosphate + D-Glyceraldehyde 3-phosphate <=> D-Ribose 5-phosphate + D-Xylulose 5-phosphate (R01641, EC 2.2.1.1). Catalysed by transketolase: tkt (ACL6C3_03950).
Step 7: Sedoheptulose 7-phosphate + D-Glyceraldehyde 3-phosphate <=> D-Erythrose 4-phosphate + D-Fructose 6-phosphate (R08575, EC 2.2.1.2). Catalysed by transaldolase: ACL6C3_03365, tal (ACL6C3_17450), ACL6C3_20915.
Step 8: D-Erythrose 4-phosphate + D-Xylulose 5-phosphate <=> D-Fructose 6-phosphate + D-Glyceraldehyde 3-phosphate. D-Fructose 6-phosphate + D-Glyceraldehyde 3-phosphate <=> D-Erythrose 4-phosphate + D-Xylulose 5-phosphate (R01067, EC 2.2.1.1). Catalysed by transketolase: tkt.
Step 9: D-Fructose 6-phosphate <=> alpha-D-Glucose 6-phosphate. alpha-D-Glucose 6-phosphate <=> D-Fructose 6-phosphate (R13199, EC 5.3.1.9). Catalysed by glucose-6-phosphate isomerase: ACL6C3_06110.
Step 10: alpha-D-Glucose 6-phosphate <=> beta-D-Glucose 6-phosphate (R02739, EC 5.3.1.9). Catalysed by glucose-6-phosphate isomerase: ACL6C3_06110.

## De novo purine biosynthesis, PRPP + glutamine => IMP (module M00048, complete in this genome)
Step 1: 5-Phospho-alpha-D-ribose 1-diphosphate + L-Glutamine <=> 5-Phosphoribosylamine. 5-Phosphoribosylamine + Diphosphate + L-Glutamate <=> L-Glutamine + 5-Phospho-alpha-D-ribose 1-diphosphate + H2O (R01072, EC 2.4.2.14). Catalysed by amidophosphoribosyltransferase: purF (ACL6C3_04560).
Step 2: 5-Phosphoribosylamine <=> 5'-Phosphoribosylglycinamide. ATP + 5-Phosphoribosylamine + Glycine <=> ADP + Orthophosphate + 5'-Phosphoribosylglycinamide (R04144, EC 6.3.4.13). Catalysed by phosphoribosylamine---glycine ligase: purD (ACL6C3_15975).
Step 3: 5'-Phosphoribosylglycinamide <=> 5'-Phosphoribosyl-N-formylglycinamide. 10-Formyltetrahydrofolate + 5'-Phosphoribosylglycinamide <=> Tetrahydrofolate + 5'-Phosphoribosyl-N-formylglycinamide (R04325, EC 2.1.2.2). Catalysed by phosphoribosylglycinamide formyltransferase 1: purN (ACL6C3_04210).
Step 4: 5'-Phosphoribosyl-N-formylglycinamide <=> 2-(Formamido)-N1-(5'-phosphoribosyl)acetamidine. ATP + 5'-Phosphoribosyl-N-formylglycinamide + L-Glutamine + H2O <=> ADP + Orthophosphate + 2-(Formamido)-N1-(5'-phosphoribosyl)acetamidine + L-Glutamate (R04463, EC 6.3.5.3). Catalysed by phosphoribosylformylglycinamidine synthase subunit PurS: purS (ACL6C3_01190); phosphoribosylformylglycinamidine synthase subunit PurQ / glutaminase: purQ (ACL6C3_01185); phosphoribosylformylglycinamidine synthase subunit PurL: purL (ACL6C3_30315).
Step 5: 2-(Formamido)-N1-(5'-phosphoribosyl)acetamidine <=> Aminoimidazole ribotide. ATP + 2-(Formamido)-N1-(5'-phosphoribosyl)acetamidine <=> ADP + Orthophosphate + Aminoimidazole ribotide (R04208, EC 6.3.3.1). Catalysed by phosphoribosylformylglycinamidine cyclo-ligase: purM (ACL6C3_00895).
Step 6: Aminoimidazole ribotide <=> 5-Carboxyamino-1-(5-phospho-D-ribosyl)imidazole. Reaction R07404.
Step 7: 5-Carboxyamino-1-(5-phospho-D-ribosyl)imidazole <=> 1-(5-Phospho-D-ribosyl)-5-amino-4-imidazolecarboxylate (R07405, EC 5.4.99.18). Catalysed by 5-(carboxyamino)imidazole ribonucleotide mutase: purE (ACL6C3_16995).
Step 8: 1-(5-Phospho-D-ribosyl)-5-amino-4-imidazolecarboxylate <=> 1-(5'-Phosphoribosyl)-5-amino-4-(N-succinocarboxamide)-imidazole. ATP + 1-(5-Phospho-D-ribosyl)-5-amino-4-imidazolecarboxylate + L-Aspartate <=> ADP + Orthophosphate + 1-(5'-Phosphoribosyl)-5-amino-4-(N-succinocarboxamide)-imidazole (R04591, EC 6.3.2.6). Catalysed by phosphoribosylaminoimidazole-succinocarboxamide synthase: purC (ACL6C3_22705).
Step 9: 1-(5'-Phosphoribosyl)-5-amino-4-(N-succinocarboxamide)-imidazole <=> 1-(5'-Phosphoribosyl)-5-amino-4-imidazolecarboxamide. 1-(5'-Phosphoribosyl)-5-amino-4-(N-succinocarboxamide)-imidazole <=> Fumarate + 1-(5'-Phosphoribosyl)-5-amino-4-imidazolecarboxamide (R04559, EC 4.3.2.2). Catalysed by adenylosuccinate lyase: purB (ACL6C3_06325).
Step 10: 1-(5'-Phosphoribosyl)-5-amino-4-imidazolecarboxamide <=> 1-(5'-Phosphoribosyl)-5-formamido-4-imidazolecarboxamide. 10-Formyltetrahydrofolate + 1-(5'-Phosphoribosyl)-5-amino-4-imidazolecarboxamide <=> Tetrahydrofolate + 1-(5'-Phosphoribosyl)-5-formamido-4-imidazolecarboxamide (R04560, EC 2.1.2.3). Catalysed by phosphoribosylaminoimidazolecarboxamide formyltransferase / IMP cyclohydrolase: purH (ACL6C3_22540).
Step 11: 1-(5'-Phosphoribosyl)-5-formamido-4-imidazolecarboxamide <=> IMP. IMP + H2O <=> 1-(5'-Phosphoribosyl)-5-formamido-4-imidazolecarboxamide (R01127, EC 3.5.4.10). Catalysed by phosphoribosylaminoimidazolecarboxamide formyltransferase / IMP cyclohydrolase: purH.

## Glycolysis (Embden-Meyerhof pathway), glucose => pyruvate (module M00001, complete in this genome)
Step 1: alpha-D-Glucose <=> alpha-D-Glucose 6-phosphate. Reaction R01786 or R02189 or R09085.
Step 2: alpha-D-Glucose 6-phosphate <=> D-Fructose 6-phosphate. Reaction R13199 (ACL6C3_06110), as in step 9 of module M00004.
Step 3: D-Fructose 6-phosphate <=> D-Fructose 1,6-bisphosphate. ATP + D-Fructose 6-phosphate <=> ADP + D-Fructose 1,6-bisphosphate (R00756, EC 2.7.1.11). Catalysed by ATP-dependent phosphofructokinase / diphosphate-dependent phosphofructokinase: ACL6C3_03315, ACL6C3_17835.
Step 4: D-Fructose 1,6-bisphosphate <=> Glycerone phosphate + D-Glyceraldehyde 3-phosphate (R01068, EC 4.1.2.13). Catalysed by fructose-bisphosphate aldolase, class II: fba (ACL6C3_16070).
Step 5: Glycerone phosphate <=> D-Glyceraldehyde 3-phosphate. D-Glyceraldehyde 3-phosphate <=> Glycerone phosphate (R01015, EC 5.3.1.1). Catalysed by triosephosphate isomerase (TIM): tpiA (ACL6C3_21735).
Step 6: D-Glyceraldehyde 3-phosphate <=> 3-Phospho-D-glyceroyl phosphate. D-Glyceraldehyde 3-phosphate + Orthophosphate + NAD+ <=> 3-Phospho-D-glyceroyl phosphate + NADH + H+ (R01061, EC 1.2.1.12). Catalysed by glyceraldehyde 3-phosphate dehydrogenase (phosphorylating): gap (ACL6C3_03310), gap (ACL6C3_17420).
Step 7: 3-Phospho-D-glyceroyl phosphate <=> 3-Phospho-D-glycerate. Reaction R01512.
Step 8: 3-Phospho-D-glycerate <=> 2-Phospho-D-glycerate. 2-Phospho-D-glycerate <=> 3-Phospho-D-glycerate (R01518, EC 5.4.2.11, 5.4.2.12). Catalysed by 2,3-bisphosphoglycerate-dependent phosphoglycerate mutase: ACL6C3_11490; 2,3-bisphosphoglycerate-independent phosphoglycerate mutase: gpmI (ACL6C3_25905).
Step 9: 2-Phospho-D-glycerate <=> Phosphoenolpyruvate. 2-Phospho-D-glycerate <=> Phosphoenolpyruvate + H2O (R00658, EC 4.2.1.11). Catalysed by enolase 1/2/3: eno (ACL6C3_03355).
Step 10: Phosphoenolpyruvate <=> Pyruvate. Reaction R00200.

## C5 isoprenoid biosynthesis, non-mevalonate pathway (module M00096, complete in this genome)
Step 1: D-Glyceraldehyde 3-phosphate + Pyruvate <=> 1-Deoxy-D-xylulose 5-phosphate. Pyruvate + D-Glyceraldehyde 3-phosphate <=> 1-Deoxy-D-xylulose 5-phosphate + CO2 (R05636, EC 2.2.1.7). Catalysed by 1-deoxy-D-xylulose-5-phosphate synthase: dxs (ACL6C3_22175).
Step 2: 1-Deoxy-D-xylulose 5-phosphate <=> 2-C-Methyl-D-erythritol 4-phosphate. Reaction R05688.
Step 3: 2-C-Methyl-D-erythritol 4-phosphate <=> 4-(Cytidine 5'-diphospho)-2-C-methyl-D-erythritol. Reaction R05633.
Step 4: 4-(Cytidine 5'-diphospho)-2-C-methyl-D-erythritol <=> 2-Phospho-4-(cytidine 5'-diphospho)-2-C-methyl-D-erythritol. 4-(Cytidine 5'-diphospho)-2-C-methyl-D-erythritol + ATP <=> 2-Phospho-4-(cytidine 5'-diphospho)-2-C-methyl-D-erythritol + ADP (R05634, EC 2.7.1.148). Catalysed by 4-diphosphocytidyl-2-C-methyl-D-erythritol kinase: ispE (ACL6C3_24625).
Step 5: 2-Phospho-4-(cytidine 5'-diphospho)-2-C-methyl-D-erythritol <=> 2-C-Methyl-D-erythritol 2,4-cyclodiphosphate. 2-Phospho-4-(cytidine 5'-diphospho)-2-C-methyl-D-erythritol <=> 2-C-Methyl-D-erythritol 2,4-cyclodiphosphate + CMP (R05637, EC 4.6.1.12). Catalysed by 2-C-methyl-D-erythritol 2,4-cyclodiphosphate synthase: ispF (ACL6C3_07325).
Step 6: 2-C-Methyl-D-erythritol 2,4-cyclodiphosphate <=> 1-Hydroxy-2-methyl-2-butenyl 4-diphosphate. 2-C-Methyl-D-erythritol 2,4-cyclodiphosphate + 2 Reduced ferredoxin <=> 1-Hydroxy-2-methyl-2-butenyl 4-diphosphate + H2O + 2 Oxidized ferredoxin (R08689, EC 1.17.7.1). Catalysed by (E)-4-hydroxy-3-methylbut-2-enyl-diphosphate synthase: ispG (ACL6C3_03850). Alternatively: 1-Hydroxy-2-methyl-2-butenyl 4-diphosphate + H2O + Oxidized flavodoxin <=> 2-C-Methyl-D-erythritol 2,4-cyclodiphosphate + Reduced flavodoxin (R10859, EC 1.17.7.3). Catalysed by (E)-4-hydroxy-3-methylbut-2-enyl-diphosphate synthase: ispG.
Step 7: 1-Hydroxy-2-methyl-2-butenyl 4-diphosphate <=> Isopentenyl diphosphate. Reaction R05884.
Step 8: Isopentenyl diphosphate <=> Dimethylallyl diphosphate (R01123, EC 5.3.3.2). Catalysed by isopentenyl-diphosphate Delta-isomerase: fni (ACL6C3_21805).

## Trehalose biosynthesis, D-glucose-1P => trehalose (module M00565, complete in this genome)
Step 1: D-Glucose 1-phosphate <=> ADP-glucose. ATP + D-Glucose 1-phosphate <=> Diphosphate + ADP-glucose (R00948, EC 2.7.7.27). Catalysed by glucose-1-phosphate adenylyltransferase: ACL6C3_08465.
Step 2: ADP-glucose <=> Amylose. ADP-glucose + Amylose <=> ADP + Amylose (R02421, EC 2.4.1.21). Catalysed by starch synthase: glgA (ACL6C3_26970), glgA (ACL6C3_31095).
Step 3: Amylose <=> Starch (R02110, EC 2.4.1.18). Catalysed by 1,4-alpha-glucan branching enzyme: ACL6C3_25205; 1,4-alpha-glucan branching enzyme: ACL6C3_03700.
Step 4: Starch <=> Maltodextrin. Starch + n H2O <=> (n+1) Maltodextrin (R11261, EC 3.2.1.68). Catalysed by isoamylase: glgX (ACL6C3_18415), glgX (ACL6C3_20750), glgX (ACL6C3_22710).
Step 5: Maltodextrin <=> 1-alpha-D-[(1->4)-alpha-D-Glucosyl](n-1)-alpha-D-glucopyranoside (R01824, EC 5.4.99.15). Catalysed by (1->4)-alpha-D-glucan 1-alpha-D-glucosylmutase: treY (ACL6C3_01860).
Step 6: 1-alpha-D-[(1->4)-alpha-D-Glucosyl](n-1)-alpha-D-glucopyranoside <=> alpha,alpha-Trehalose. 1-alpha-D-[(1->4)-alpha-D-Glucosyl](n-1)-alpha-D-glucopyranoside + H2O <=> alpha,alpha-Trehalose + Maltodextrin (R11256, EC 3.2.1.141). Catalysed by maltooligosyltrehalose trehalohydrolase: treZ (ACL6C3_01865).

## UDP-MurNAc biosynthesis, Fru-6P => UDP-MurNAc (module M00995, complete in this genome)
Step 1: D-Fructose 6-phosphate <=> D-Glucosamine 6-phosphate. Reaction R00768.
Step 2: D-Glucosamine 6-phosphate <=> alpha-D-Glucosamine 1-phosphate. alpha-D-Glucosamine 1-phosphate <=> D-Glucosamine 6-phosphate (R02060, EC 5.4.2.10). Catalysed by phosphoglucosamine mutase: glmM (ACL6C3_25480).
Step 3: alpha-D-Glucosamine 1-phosphate <=> N-Acetyl-alpha-D-glucosamine 1-phosphate. Acetyl-CoA + alpha-D-Glucosamine 1-phosphate <=> CoA + N-Acetyl-alpha-D-glucosamine 1-phosphate (R05332, EC 2.3.1.157). Catalysed by bifunctional UDP-N-acetylglucosamine pyrophosphorylase / glucosamine-1-phosphate N-acetyltransferase: glmU (ACL6C3_10485).
Step 4: N-Acetyl-alpha-D-glucosamine 1-phosphate <=> UDP-N-acetyl-alpha-D-glucosamine. UTP + N-Acetyl-alpha-D-glucosamine 1-phosphate <=> Diphosphate + UDP-N-acetyl-alpha-D-glucosamine (R00416, EC 2.7.7.23). Catalysed by bifunctional UDP-N-acetylglucosamine pyrophosphorylase / glucosamine-1-phosphate N-acetyltransferase: glmU.
Step 5: UDP-N-acetyl-alpha-D-glucosamine <=> UDP-N-acetyl-3-(1-carboxyvinyl)-D-glucosamine. Phosphoenolpyruvate + UDP-N-acetyl-alpha-D-glucosamine <=> UDP-N-acetyl-3-(1-carboxyvinyl)-D-glucosamine + Orthophosphate (R00660, EC 2.5.1.7). Catalysed by UDP-N-acetylglucosamine 1-carboxyvinyltransferase: murA (ACL6C3_31450).
Step 6: UDP-N-acetyl-3-(1-carboxyvinyl)-D-glucosamine <=> UDP-N-acetylmuramate. UDP-N-acetylmuramate + NAD+ <=> UDP-N-acetyl-3-(1-carboxyvinyl)-D-glucosamine + NADH + H+ (R03191, EC 1.3.1.98). Catalysed by UDP-N-acetylmuramate dehydrogenase: murB (ACL6C3_29940). Alternatively: UDP-N-acetylmuramate + NADP+ <=> UDP-N-acetyl-3-(1-carboxyvinyl)-D-glucosamine + NADPH + H+ (R03192, EC 1.3.1.98). Catalysed by UDP-N-acetylmuramate dehydrogenase: murB.

## PreQ1 biosynthesis, GTP => 7-Aminomethyl-7-deazaguanine (module M00988, complete in this genome)
Step 1: GTP <=> Formamidopyrimidine nucleoside triphosphate. GTP + H2O <=> Formamidopyrimidine nucleoside triphosphate (R00428, EC 3.5.4.16). Catalysed by GTP cyclohydrolase IA: folE (ACL6C3_18760), folE (ACL6C3_25450).
Step 2: Formamidopyrimidine nucleoside triphosphate <=> 2,5-Diaminopyrimidine nucleoside triphosphate. Formamidopyrimidine nucleoside triphosphate + H2O <=> 2,5-Diaminopyrimidine nucleoside triphosphate + Formate (R05046, EC 3.5.4.16). Catalysed by GTP cyclohydrolase IA: folE.
Step 3: 2,5-Diaminopyrimidine nucleoside triphosphate <=> 2,5-Diamino-6-(5'-triphosphoryl-3',4'-trihydroxy-2'-oxopentyl)-amino-4-oxopyrimidine (R05048, EC 3.5.4.16). Catalysed by GTP cyclohydrolase IA: folE.
Step 4: 2,5-Diamino-6-(5'-triphosphoryl-3',4'-trihydroxy-2'-oxopentyl)-amino-4-oxopyrimidine <=> 7,8-Dihydroneopterin 3'-triphosphate. 7,8-Dihydroneopterin 3'-triphosphate + H2O <=> 2,5-Diamino-6-(5'-triphosphoryl-3',4'-trihydroxy-2'-oxopentyl)-amino-4-oxopyrimidine (R04639, EC 3.5.4.16). Catalysed by GTP cyclohydrolase IA: folE.
Step 5: 7,8-Dihydroneopterin 3'-triphosphate <=> 6-Carboxy-5,6,7,8-tetrahydropterin. Reaction R09959.
Step 6: 6-Carboxy-5,6,7,8-tetrahydropterin <=> 7-Carboxy-7-carbaguanine. Reaction R10002.
Step 7: 7-Carboxy-7-carbaguanine <=> 7-Cyano-7-carbaguanine. 2 ATP + Ammonia + 7-Carboxy-7-carbaguanine <=> 2 AMP + 2 Diphosphate + 7-Cyano-7-carbaguanine (R09978, EC 6.3.4.20). Catalysed by 7-cyano-7-deazaguanine synthase: queC (ACL6C3_21310), queC (ACL6C3_21325).
Step 8: 7-Cyano-7-carbaguanine <=> 7-Aminomethyl-7-carbaguanine. 7-Aminomethyl-7-carbaguanine + 2 NADP+ <=> 7-Cyano-7-carbaguanine + 2 NADPH + 2 H+ (R07605, EC 1.7.1.13). Catalysed by 7-cyano-7-deazaguanine reductase: queF (ACL6C3_04775).

## Lysine biosynthesis, DAP aminotransferase pathway, aspartate => lysine (module M00527, complete in this genome)
Step 1: L-Aspartate <=> 4-Phospho-L-aspartate. Reaction R00480.
Step 2: 4-Phospho-L-aspartate <=> L-Aspartate 4-semialdehyde. Reaction R02291.
Step 3: L-Aspartate 4-semialdehyde <=> (2S,4S)-4-Hydroxy-2,3,4,5-tetrahydrodipicolinate. L-Aspartate 4-semialdehyde + Pyruvate <=> (2S,4S)-4-Hydroxy-2,3,4,5-tetrahydrodipicolinate + H2O (R10147, EC 4.3.3.7). Catalysed by 4-hydroxy-tetrahydrodipicolinate synthase: dapA (ACL6C3_03520).
Step 4: (2S,4S)-4-Hydroxy-2,3,4,5-tetrahydrodipicolinate <=> 2,3,4,5-Tetrahydrodipicolinate. 2,3,4,5-Tetrahydrodipicolinate + NAD+ + H2O <=> (2S,4S)-4-Hydroxy-2,3,4,5-tetrahydrodipicolinate + NADH + H+ (R04198, EC 1.17.1.8). Catalysed by 4-hydroxy-tetrahydrodipicolinate reductase: dapB (ACL6C3_28190). Alternatively: 2,3,4,5-Tetrahydrodipicolinate + NADP+ + H2O <=> (2S,4S)-4-Hydroxy-2,3,4,5-tetrahydrodipicolinate + NADPH + H+ (R04199, EC 1.17.1.8). Catalysed by 4-hydroxy-tetrahydrodipicolinate reductase: dapB.
Step 5: 2,3,4,5-Tetrahydrodipicolinate <=> LL-2,6-Diaminoheptanedioate. LL-2,6-Diaminoheptanedioate + 2-Oxoglutarate <=> 2,3,4,5-Tetrahydrodipicolinate + L-Glutamate + H2O (R07613, EC 2.6.1.83). Catalysed by LL-diaminopimelate aminotransferase: ACL6C3_10880, ACL6C3_21145.
Step 6: LL-2,6-Diaminoheptanedioate <=> meso-2,6-Diaminoheptanedioate (R02735, EC 5.1.1.7). Catalysed by diaminopimelate epimerase: dapF (ACL6C3_03430).
Step 7: meso-2,6-Diaminoheptanedioate <=> L-Lysine. Reaction R00451.

## Pyrimidine deoxyribonucleotide biosynthesis, UDP => dTTP (module M00938, complete in this genome)
Step 1: UDP <=> dUDP. Reaction R02018.
Step 2: dUDP <=> dUTP. ATP + dUDP <=> ADP + dUTP (R02331, EC 2.7.4.6). Catalysed by nucleoside-diphosphate kinase: ndk (ACL6C3_05475).
Step 3: dUTP <=> dUMP. dUTP + H2O <=> dUMP + Diphosphate (R02100, EC 3.6.1.23). Catalysed by dUTP diphosphatase: dut (ACL6C3_24945).
Step 4: dUMP <=> dTMP. 5,10-Methylenetetrahydrofolate + dUMP + NADPH + H+ <=> Tetrahydrofolate + dTMP + NADP+ (R06613, EC 2.1.1.148). Catalysed by thymidylate synthase (FAD): thyX (ACL6C3_24950).
Step 5: dTMP <=> dTDP. ATP + dTMP <=> ADP + dTDP (R02094, EC 2.7.4.9). Catalysed by dTMP kinase: tmk (ACL6C3_06535).
Step 6: dTDP <=> dTTP. ATP + dTDP <=> ADP + dTTP (R02093, EC 2.7.4.6). Catalysed by nucleoside-diphosphate kinase: ndk.

## Biotin biosynthesis, BioU pathway, pimeloyl-ACP/CoA => biotin (module M00950, complete in this genome)
Step 1: Pimeloyl-[acyl-carrier protein] <=> 8-Amino-7-oxononanoate. Pimeloyl-[acyl-carrier protein] + L-Alanine <=> 8-Amino-7-oxononanoate + Acyl-carrier protein + CO2 (R10124, EC 2.3.1.47). Catalysed by 8-amino-7-oxononanoate synthase: bioF (ACL6C3_26360).
Step 2: New starting compound: Pimeloyl-CoA <=> 8-Amino-7-oxononanoate. Pimeloyl-CoA + L-Alanine <=> 8-Amino-7-oxononanoate + CoA + CO2 (R03210, EC 2.3.1.47). Catalysed by 8-amino-7-oxononanoate synthase: bioF.
Step 3: 8-Amino-7-oxononanoate <=> 8-Amino-7-(carboxyamino)nonanoate. 8-Amino-7-oxononanoate + Protein lysine + CO2 <=> 8-Amino-7-(carboxyamino)nonanoate + [Protein]-(S)-2-amino-6-oxohexanoate (R12935, EC 2.6.1.121). Catalysed by 8-amino-7-oxononanoate carboxylating dehydrogenase: bioU (ACL6C3_30635).
Step 4: 8-Amino-7-(carboxyamino)nonanoate <=> Dethiobiotin. 8-Amino-7-(carboxyamino)nonanoate + ATP <=> Dethiobiotin + ADP + Orthophosphate (R12934, EC 6.3.3.3). Catalysed by dethiobiotin synthetase: bioD (ACL6C3_21620).
Step 5: Dethiobiotin <=> Biotin. Dethiobiotin + Sulfur donor + 2 S-Adenosyl-L-methionine + 2 e- + 2 H+ <=> Biotin + 2 L-Methionine + 2 5'-Deoxyadenosine (R01078, EC 2.8.1.6). Catalysed by biotin synthase: bioB (ACL6C3_05145).

## Tryptophan biosynthesis, chorismate => tryptophan (module M00023, complete in this genome)
Step 1: Chorismate <=> Anthranilate. Chorismate + Ammonia <=> Anthranilate + Pyruvate + H2O (R00985, EC 4.1.3.27). Catalysed by anthranilate synthase component I: trpE (ACL6C3_11635); anthranilate synthase component II: ACL6C3_10955. Alternatively: Chorismate + L-Glutamine <=> Anthranilate + Pyruvate + L-Glutamate (R00986, EC 4.1.3.27). Catalysed by anthranilate synthase component I: trpE; anthranilate synthase component II: ACL6C3_10955.
Step 2: Anthranilate <=> N-(5-Phospho-D-ribosyl)anthranilate. Reaction R01073.
Step 3: N-(5-Phospho-D-ribosyl)anthranilate <=> 1-(2-Carboxyphenylamino)-1-deoxy-D-ribulose 5-phosphate. Reaction R03509.
Step 4: 1-(2-Carboxyphenylamino)-1-deoxy-D-ribulose 5-phosphate <=> Indoleglycerol phosphate. 1-(2-Carboxyphenylamino)-1-deoxy-D-ribulose 5-phosphate <=> Indoleglycerol phosphate + CO2 + H2O (R03508, EC 4.1.1.48). Catalysed by indole-3-glycerol phosphate synthase: trpC (ACL6C3_10585), trpC (ACL6C3_20700).
Step 5: Indoleglycerol phosphate <=> L-Tryptophan. L-Serine + Indoleglycerol phosphate <=> L-Tryptophan + D-Glyceraldehyde 3-phosphate + H2O (R02722, EC 4.2.1.20). Catalysed by tryptophan synthase alpha chain: trpA (ACL6C3_18500), trpA (ACL6C3_20695).

## Citrate cycle, first carbon oxidation, oxaloacetate => 2-oxoglutarate (module M00010, complete in this genome)
Step 1: Oxaloacetate + Acetyl-CoA <=> Citrate. Citrate + CoA <=> Acetyl-CoA + H2O + Oxaloacetate (R00351, EC 2.3.3.5). Catalysed by 2-methylcitrate synthase: ACL6C3_30240.
Step 2: Citrate <=> Isocitrate. Citrate <=> cis-Aconitate + H2O (R01325, EC 4.2.1.3). Catalysed by aconitate hydratase 2 / 2-methylisocitrate dehydratase: acnB (ACL6C3_00200). Then: Isocitrate <=> cis-Aconitate + H2O (R01900, EC 4.2.1.3). Catalysed by aconitate hydratase 2 / 2-methylisocitrate dehydratase: acnB. Alternatively: Citrate <=> Isocitrate (R01324, EC 4.2.1.3). Catalysed by aconitate hydratase 2 / 2-methylisocitrate dehydratase: acnB.
Step 3: Isocitrate <=> 2-Oxoglutarate. Reaction R01899 then R00268 or R00267 or R00709.

## Assimilatory sulfate reduction, sulfate => H2S (module M00176, complete in this genome)
Step 1: Sulfate <=> Adenylyl sulfate. ATP + Sulfate <=> Diphosphate + Adenylyl sulfate (R00529, EC 2.7.7.4). Catalysed by sulfate adenylyltransferase: sat (ACL6C3_05595).
Step 2: Adenylyl sulfate <=> 3'-Phosphoadenylyl sulfate. ATP + Adenylyl sulfate <=> ADP + 3'-Phosphoadenylyl sulfate (R00509, EC 2.7.1.25). Catalysed by adenylylsulfate kinase: cysC (ACL6C3_29660).
Step 3: 3'-Phosphoadenylyl sulfate <=> Sulfite. Thioredoxin + 3'-Phosphoadenylyl sulfate <=> Thioredoxin disulfide + Sulfite + Adenosine 3',5'-bisphosphate (R02021, EC 1.8.4.8). Catalysed by phosphoadenosine phosphosulfate reductase: cysH (ACL6C3_27580).
Step 4: Sulfite <=> Hydrogen sulfide. Hydrogen sulfide + 6 Oxidized ferredoxin + 3 H2O <=> Sulfite + 6 Reduced ferredoxin + 6 H+ (R00859, EC 1.8.7.1). Catalysed by sulfite reductase (ferredoxin): sir (ACL6C3_02220).

## Glycine cleavage system (module M00621, complete in this genome)
Step 1: Glycine + Lipoylprotein <=> [Protein]-S8-aminomethyldihydrolipoyllysine + CO2 (R03425, EC 1.4.4.2). Catalysed by glycine cleavage system P protein (glycine dehydrogenase): gcvP (ACL6C3_05190).
Step 2: [Protein]-S8-aminomethyldihydrolipoyllysine + Tetrahydrofolate <=> Dihydrolipoylprotein + 5,10-Methylenetetrahydrofolate + Ammonia (R04125, EC 2.1.2.10). Catalysed by glycine cleavage system T protein (aminomethyltransferase): gcvT (ACL6C3_17205).
Step 3: Dihydrolipoylprotein <=> Lipoylprotein. Dihydrolipoylprotein + NAD+ <=> Lipoylprotein + NADH + H+ (R03815, EC 1.8.1.4). Catalysed by dihydrolipoyl dehydrogenase: lpdA (ACL6C3_10590).
Step 4: From the substrate of step 2: Glycine + Tetrahydrofolate <=> Ammonia + 5,10-Methylenetetrahydrofolate. Glycine + Tetrahydrofolate + NAD+ <=> 5,10-Methylenetetrahydrofolate + Ammonia + CO2 + NADH + H+ (R01221, EC 1.4.1.27). Catalysed by glycine cleavage system P protein (glycine dehydrogenase): gcvP; dihydrolipoyl dehydrogenase: lpdA; glycine cleavage system T protein (aminomethyltransferase): gcvT; glycine cleavage system H protein: gcvH (ACL6C3_05185).

## Pyruvate oxidation, pyruvate => acetyl-CoA (module M00307, complete in this genome)
Step 1: Pyruvate + Thiamin diphosphate => 2-(alpha-Hydroxyethyl)thiamine diphosphate. Pyruvate + Thiamin diphosphate <=> 2-(alpha-Hydroxyethyl)thiamine diphosphate + CO2 (R00014, EC 1.2.4.1, 2.2.1.6). Catalysed by pyruvate dehydrogenase E1 component subunit alpha: pdhA (ACL6C3_05505); acetolactate synthase I/III small subunit: ilvN (ACL6C3_07535).
Step 2: 2-(alpha-Hydroxyethyl)thiamine diphosphate + Enzyme N6-(lipoyl)lysine <=> [Dihydrolipoyllysine-residue acetyltransferase] S-acetyldihydrolipoyllysine + Thiamin diphosphate (R03270, EC 1.2.4.1). Catalysed by pyruvate dehydrogenase E1 component subunit alpha: pdhA.
Step 3: [Dihydrolipoyllysine-residue acetyltransferase] S-acetyldihydrolipoyllysine => Acetyl-CoA + Enzyme N6-(dihydrolipoyl)lysine. Acetyl-CoA + Enzyme N6-(dihydrolipoyl)lysine <=> CoA + [Dihydrolipoyllysine-residue acetyltransferase] S-acetyldihydrolipoyllysine (R02569, EC 2.3.1.12). Catalysed by pyruvate dehydrogenase E2 component (dihydrolipoyllysine-residue acetyltransferase): ACL6C3_01795.
* Alternative to steps 1-3: Pyruvate <=> Acetyl-CoA. Pyruvate + CoA + NAD+ <=> Acetyl-CoA + CO2 + NADH + H+ (R00209, EC 1.2.1.104). Catalysed by pyruvate dehydrogenase E1 component subunit alpha: pdhA; dihydrolipoyl dehydrogenase: lpdA; pyruvate dehydrogenase E2 component (dihydrolipoyllysine-residue acetyltransferase): ACL6C3_01795. Alternatively: 2 Reduced ferredoxin + Acetyl-CoA + CO2 + 2 H+ <=> 2 Oxidized ferredoxin + Pyruvate + CoA (R01196, EC 1.2.7.1). Catalysed by pyruvate-ferredoxin/flavodoxin oxidoreductase: nifJ (ACL6C3_23755). Alternatively: Pyruvate + CoA + Oxidized flavodoxin <=> Acetyl-CoA + CO2 + Reduced flavodoxin (R10866, EC 1.2.8.1). Catalysed by pyruvate-ferredoxin/flavodoxin oxidoreductase: nifJ.
Step 4: Enzyme N6-(dihydrolipoyl)lysine <=> Enzyme N6-(lipoyl)lysine. Enzyme N6-(dihydrolipoyl)lysine + NAD+ <=> Enzyme N6-(lipoyl)lysine + NADH + H+ (R07618, EC 1.8.1.4). Catalysed by dihydrolipoyl dehydrogenase: lpdA.

## Lipoic acid biosynthesis, plants and bacteria, octanoyl-ACP => dihydrolipoyl-E2/H (module M00881, complete in this genome)
Step 1: Octanoyl-[acp] <=> [Lipoyl-carrier protein E2]-N6-octanoyl-L-lysine. Octanoyl-[acp] + Lipoyl-carrier protein E2 <=> [Lipoyl-carrier protein E2]-N6-octanoyl-L-lysine + Acyl-carrier protein (R12427, EC 2.3.1.181). Catalysed by lipoyl(octanoyl) transferase: lipB (ACL6C3_27550).
Step 2: [Lipoyl-carrier protein E2]-N6-octanoyl-L-lysine <=> Enzyme N6-(dihydrolipoyl)lysine. [Lipoyl-carrier protein E2]-N6-octanoyl-L-lysine + [Fe-S] cluster scaffold protein carrying a [4Fe-4S]2+ cluster + 2 S-Adenosyl-L-methionine + 2 Reduced [2Fe-2S] ferredoxin + 8 H+ <=> Enzyme N6-(dihydrolipoyl)lysine + [Fe-S] cluster scaffold protein + 2 Hydrogen sulfide + 4 Fe2+ + 2 L-Methionine + 2 5'-Deoxyadenosine + 2 Oxidized [2Fe-2S] ferredoxin (R12423, EC 2.8.1.8). Catalysed by lipoyl synthase: lipA (ACL6C3_09065), lipA (ACL6C3_22625).
Step 3: From the substrate of step 1: Octanoyl-[acp] <=> [Glycine cleavage system H]-N6-octanoyl-L-lysine. Octanoyl-[acp] + Glycine cleavage system H <=> [Glycine cleavage system H]-N6-octanoyl-L-lysine + Acyl-carrier protein (R12428, EC 2.3.1.181). Catalysed by lipoyl(octanoyl) transferase: lipB.
